# Protein export - Psychrobacter sp. P2G3
KEGG pathway pspg03060
Organism: Psychrobacter sp. P2G3 (Prokaryotes > Bacteria > other Gammaproteobacteria > Psychrobacter)
Genes are placed on KEGG's reference pathway by orthology. The organism may not use every step.
Class: Genetic Information Processing > Folding, sorting and degradation

The protein export is the active transport of proteins from the cytoplasm to the exterior of the cell, or to the periplasmic compartment in Gram-negative bacteria. The sec dependent pathway is the general protein export system that transports newly synthesized proteins into or across the cell membrane. The translocation channel is formed from a conserved trimeric membrane protein complex, called the Sec61/SecY complex. The twin-arginine translocation (Tat) pathway is another protein transport system that transports folded proteins in bacteria, archaea, and chloroplasts. Many Tat systems comprise three functionally different membrane proteins, TatA, TatB, and TatC, but TatA and TatE seem to have overlapping functions, with TatA having by far the more important role.

Genes:
* secY (AK823_03005): preprotein translocase subunit SecY [K03076]
* AK823_12010: preprotein translocase subunit SecE [K03073]
* AK823_00385: preprotein translocase subunit SecG [K03075]
* secD (AK823_07795): preprotein translocase subunit SecD [K03072]
* AK823_07800: preprotein translocase subunit SecF [K03074]
* AK823_07790: preprotein translocase subunit YajC [K03210]
* AK823_13605: insertase [K03217]
* secA (AK823_01655): preprotein translocase subunit SecA [K03070; EC 7.4.2.8]
* AK823_03825: preprotein translocase subunit SecB [K03071]
* AK823_10935: RNA-binding protein [K03106; EC 3.6.5.4]
* AK823_05955: cell division protein FtsY [K03110]
* AK823_07125: arsenic ABC transporter ATPase [K01551; EC 7.3.2.7, 7.3.-.-]
* AK823_12615: preprotein translocase subunit TatA [K03116]
* AK823_12625: preprotein translocase [K03118]
* AK823_02165: signal peptidase [K03100; EC 3.4.21.89]
* AK823_02365: lipoprotein signal peptidase [K03101; EC 3.4.23.36]
* AK823_13685: lipoprotein signal peptidase [K03101; EC 3.4.23.36]
